Pentose phosphate pathway in Streptococcus pneumoniae GA16121
Subsystem of AGORA2 Streptococcus pneumoniae GA16121, a genome-scale metabolic model of Streptococcus pneumoniae GA16121, version 2.01. It holds 18 reactions and 18 genes.

reaction | equation | compartment | EC | gene rule | PMID
2-dehydro-3-deoxy-D-gluconate-6-phosphate | 2-Dehydro-3-deoxy-D-gluconate 6-phosphate <-> Glyceraldehyde 3-phosphate + Pyruvate | cytosol | 4.1.2.14 | 760779.3.321_1.peg | -
2-Deoxy-D-ribose-5-phosphate acetaldehyde-lyase | 2-deoxy-D-ribose 5-phosphate(2-) <-> Acetaldehyde + Glyceraldehyde 3-phosphate | cytosol | 4.1.2.4 | SPAR38_RS07435 | -
Transketolase | alpha-D-Ribose 5-phosphate + D-xylulose 5-phosphate(2-) <-> Glyceraldehyde 3-phosphate + Sedoheptulose 7-phosphate | cytosol | 2.2.1.1 | 760779.3.1596_42.peg or 760779.3.2043_42.peg or 760779.3.2148_43.peg or 760779.3.2149_44.peg | -
Transketolase | D-Erythrose 4-phosphate + D-xylulose 5-phosphate(2-) <-> D-Fructose 6-phosphate + Glyceraldehyde 3-phosphate | cytosol | 2.2.1.1 | 760779.3.1596_42.peg or 760779.3.2043_42.peg or 760779.3.2148_43.peg or 760779.3.2149_44.peg | -
ATPSedoheptulose 7-phosphate 1-phosphotransferase | ATP + Sedoheptulose 7-phosphate -> ADP + H+ + Sedoheptulose 1,7-bisphosphate | cytosol | 2.7.1.11 | SPAR38_RS07720 | -
Sedoheptulose 1,7-bisphosphate D-glyceraldehyde-3-phosphate-lyase | Sedoheptulose 1,7-bisphosphate <-> Dihydroxyacetone phosphate + D-Erythrose 4-phosphate | cytosol | 4.1.2.13 | SPAR38_RS06380 | -
beta-D-Glucose-6-phosphateNADP+ 1-oxoreductase | beta-D-glucose 6-phosphate + NADP+ <-> 6-phospho-D-glucono-1,5-lactone + H+ + NADPH | cytosol | 1.1.1.49 | 760779.3.1203_46.peg | -
6-Phosphogluconolactonase | 6-phospho-D-glucono-1,5-lactone + H2O -> 6-Phospho-D-gluconate + H+ | cytosol | 3.1.1.31 | 760779.3.1426_32.peg | -
Phosphogluconate Dehydrogenase | 6-Phospho-D-gluconate + NADP+ -> CO2 + NADPH + D-ribulose 5-phosphate(2-) | cytosol | 1.1.1.351, 1.1.1.44 | 760779.3.379_18.peg | -
Ribulose 5-Phosphate 3-Epimerase | D-ribulose 5-phosphate(2-) <-> D-xylulose 5-phosphate(2-) | cytosol | 5.1.3.1 | SPAR38_RS11090 or SPAR38_RS13080 | -
Ribose-5-Phosphate Isomerase | alpha-D-Ribose 5-phosphate <-> D-ribulose 5-phosphate(2-) | cytosol | 5.3.1.6 | SPAR38_RS07365 | -
glucose 6-phosphate dehydrogenase | D-Glucose 6-phosphate + NADP+ -> 6-phospho-D-glucono-1,5-lactone + H+ + NADPH | cytosol | - | 760779.3.1203_46.peg | -
Phosphopentomutase | alpha-D-Ribose 1-phosphate <-> alpha-D-Ribose 5-phosphate | cytosol | 5.4.2.-, 5.4.2.2, 5.4.2.7 | SPAR38_RS07370 | -
Phosphoribosylpyrophosphate Synthetase | ATP + alpha-D-Ribose 5-phosphate <-> AMP + H+ + 5-Phospho-alpha-D-ribose 1-diphosphate | cytosol | 2.7.6.1 | SPAR38_RS03740 or SPAR38_RS08535 | -
L-ribulokinase (L-ribulose) | ATP + L-Ribulose -> ADP + H+ + L-Ribulose 5-phosphate | cytosol | 2.7.1.16 | - | -
Xylitol Dehydrogenase (D-Xyulose-Forming) | NAD+ + xylitol <-> H+ + NADH + D-xylulose | cytosol | 1.1.1.9 | SPAR38_RS09420 | -
Xylulokinase | ATP + D-xylulose -> ADP + H+ + D-xylulose 5-phosphate(2-) | cytosol | 2.7.1.17 | - | -
2-Deoxy-D-Ribose 1-Phosphate 1, 5-Phosphomutase Ec:5.4.2.7 | 2-Deoxy-D-ribose 1-phosphate <-> 2-deoxy-D-ribose 5-phosphate(2-) | cytosol | 5.4.2.7 | SPAR38_RS07370 | -

Genes: SPAR38_RS07435, 760779.3.321_1.peg, SPAR38_RS06380, 760779.3.1203_46.peg, 760779.3.379_18.peg, SPAR38_RS07720, 760779.3.1426_32.peg, SPAR38_RS07370, SPAR38_RS03740, SPAR38_RS08535, SPAR38_RS11090, SPAR38_RS13080, SPAR38_RS07365, 760779.3.1596_42.peg, 760779.3.2043_42.peg, 760779.3.2148_43.peg, 760779.3.2149_44.peg, SPAR38_RS09420